blankName (saracardoso/Metabolic_Models): Transport reactions (part 10 of 20)
Organism: Homo sapiens
4034 reactions and 586 genes.

- 2 Na+ [extracellular] + taurolithocholate [extracellular] → 2 Na+ [cytosol] + taurolithocholate [cytosol]. MAR05435, encoded by SLC10A1 or SLC10A2. PMID 11076396, 11819755, 17404808, 6384004. Closed in the default model.
- glycolithocholate [extracellular] + 2 Na+ [extracellular] → glycolithocholate [cytosol] + 2 Na+ [cytosol]. MAR05436, encoded by SLC10A1 or SLC10A2. PMID 11076396, 11819755, 17404808, 6384004.
- 2 Na+ [extracellular] + tauroursodeoxycholate [extracellular] → 2 Na+ [cytosol] + tauroursodeoxycholate [cytosol]. MAR05437, encoded by SLC10A1 or SLC10A2. PMID 11076396, 11819755, 17404808, 6384004. Closed in the default model.
- glycoursodeoxycholate [extracellular] + 2 Na+ [extracellular] → glycoursodeoxycholate [cytosol] + 2 Na+ [cytosol]. MAR05438, encoded by SLC10A1 or SLC10A2. PMID 11076396, 11819755, 17404808, 6384004. Closed in the default model.
- bilirubin [extracellular] → bilirubin [cytosol]. MAR05440, no gene assigned. PMID 12883891, 12856180, 11023036, 1554704, 18021224, 4553030, 793184, 8725559, 8781017, 12739169. Closed in the default model.
- citrate [extracellular] + H+ [extracellular] → citrate [cytosol] + H+ [cytosol]. MAR05993, no gene assigned. Closed in the default model.
- citrate [extracellular] + Na+ [extracellular] → citrate [cytosol] + Na+ [cytosol]. MAR05994, encoded by SLC13A2 or SLC13A5. Closed in the default model.
- citrate [extracellular] + 2 Na+ [extracellular] → citrate [cytosol] + 2 Na+ [cytosol]. MAR05995, encoded by SLC13A2. Closed in the default model.
- citrate [extracellular] + 3 Na+ [extracellular] → citrate [cytosol] + 3 Na+ [cytosol]. MAR05996, encoded by SLC7A6 or SLC13A3. PMID 12739168, 12915942. Closed in the default model.
- citrate [extracellular] + 4 Na+ [extracellular] → citrate [cytosol] + 4 Na+ [cytosol]. MAR05997, encoded by SLC13A5. PMID 12915942.
- Na+ [extracellular] + Pi [extracellular] → Na+ [cytosol] + Pi [cytosol]. MAR06057, encoded by SLC17A1. PMID 12811560. Closed in the default model.
- prostaglandin F2alpha [extracellular] → prostaglandin F2alpha [cytosol]. MAR06247, encoded by SLC22A2 or SLC22A3 or SLCO2A1 or SLC22A1. PMID 12883891, 12856180, 11023036, 1554704, 18021224, 4553030, 793184, 8725559, 8781017, 12739169. Closed in the default model.
- 20-hydroxy-arachidonate [cytosol] → 20-hydroxy-arachidonate [extracellular]. MAR06252, no gene assigned. PMID 12883891, 12856180, 11023036, 1554704, 18021224, 4553030, 793184, 8725559, 8781017, 12739169. Closed in the default model.
- prostaglandin D2 [extracellular] → prostaglandin D2 [cytosol]. MAR06266, encoded by SLCO2A1. PMID 12883891, 12856180, 11023036, 1554704, 18021224, 4553030, 793184, 8725559, 8781017, 12739169.
- ATP [cytosol] + H2O [cytosol] + lipoic acid [extracellular] + 2 Na+ [extracellular] → ADP [cytosol] + H+ [cytosol] + lipoic acid [cytosol] + 2 Na+ [cytosol] + Pi [cytosol]. MAR06406, encoded by SLC5A6. PMID 16415531. Closed in the default model.
- alpha-tocotrienol [cytosol] ⇌ alpha-tocotrienol [extracellular]. MAR06424, no gene assigned.
- gamma-tocotrienol [extracellular] → gamma-tocotrienol [cytosol]. MAR06439, no gene assigned. Closed in the default model.
- gamma-tocotrienol [cytosol] → gamma-tocotrienol [endoplasmic reticulum]. MAR06440, no gene assigned. Closed in the default model.
- gamma-tocopherol [cytosol] ⇌ gamma-tocopherol [extracellular]. MAR06462, no gene assigned.
- alpha-tocopherol [cytosol] ⇌ alpha-tocopherol [extracellular]. MAR06474, encoded by NPC1L1 and SCARB1.
- FAD [cytosol] ⇌ FAD [extracellular]. MAR06512, encoded by MTREX or PHPT1 or MTMR1 or PLPP1 or TRNT1 or MTMR2 or SGPP1 or MTMR6 or PLPP2 or PLPP3 or SGPP2. PMID 14977409, 17466261.
- hydrogen-cyanide [cytosol] ⇌ hydrogen-cyanide [extracellular]. MAR06516, no gene assigned.
- retinol [extracellular] → retinol [cytosol]. MAR06628, encoded by (RBP1 and STRA6 and RBP4) or (RBP2 and STRA6 and RBP4).
- retinol [cytosol] ⇌ retinol [endoplasmic reticulum]. MAR06629, no gene assigned.
- benzo[a]pyrene [extracellular] → benzo[a]pyrene [cytosol]. MAR07109, no gene assigned. Closed in the default model.
- naphthalene [extracellular] → naphthalene [cytosol]. MAR07111, no gene assigned. Closed in the default model.
- aflatoxin B1 [extracellular] → aflatoxin B1 [cytosol]. MAR07113, no gene assigned. Closed in the default model.
- trichloroethene [extracellular] → trichloroethene [cytosol]. MAR07115, no gene assigned. Closed in the default model.
- bromobenzene [extracellular] → bromobenzene [cytosol]. MAR07117, no gene assigned. Closed in the default model.
- 7,12-dimethylbenz[a]anthracene [extracellular] → 7,12-dimethylbenz[a]anthracene [cytosol]. MAR07119, no gene assigned. Closed in the default model.
- 4-(n-nitrosomethylamino)-1-(3-pyridyl)-1-butanone [extracellular] → 4-(n-nitrosomethylamino)-1-(3-pyridyl)-1-butanone [cytosol]. MAR07121, no gene assigned.
- 1-nitronaphthalene [extracellular] → 1-nitronaphthalene [cytosol]. MAR07123, no gene assigned. Closed in the default model.
- 1,1-dichloroethylene [extracellular] → 1,1-dichloroethylene [cytosol]. MAR07125, no gene assigned. Closed in the default model.
- 1,2-dibromoethane [extracellular] → 1,2-dibromoethane [cytosol]. MAR07127, no gene assigned. Closed in the default model.
- heparan sulfate proteoglycan [Golgi apparatus] → heparan sulfate proteoglycan [extracellular]. MAR07223, no gene assigned.
- heparan sulfate proteoglycan [extracellular] → heparan sulfate proteoglycan [lysosome]. MAR07224, no gene assigned.
- xylitol [cytosol] ⇌ xylitol [extracellular]. MAR07253, no gene assigned.
- keratan sulfate I [Golgi apparatus] → keratan sulfate I [extracellular]. MAR07372, no gene assigned. Closed in the default model.
- keratan sulfate I [extracellular] → keratan sulfate I [lysosome]. MAR07374, no gene assigned.
- keratan sulfate II (core 2-linked) [Golgi apparatus] → keratan sulfate II (core 2-linked) [extracellular]. MAR07453, no gene assigned. Closed in the default model.
- keratan sulfate II (core 2-linked) [extracellular] → keratan sulfate II (core 2-linked) [lysosome]. MAR07454, no gene assigned.
- keratan sulfate II (core 4-linked) [Golgi apparatus] → keratan sulfate II (core 4-linked) [extracellular]. MAR07482, no gene assigned. Closed in the default model.
- keratan sulfate II (core 4-linked) [extracellular] → keratan sulfate II (core 4-linked) [lysosome]. MAR07483, no gene assigned.
- chondroitin sulfate A (GalNAc4S-GlcA) proteoglycan [Golgi apparatus] → chondroitin sulfate A (GalNAc4S-GlcA) proteoglycan [extracellular]. MAR07499, encoded by SLC29A2. Closed in the default model.
- chondroitin sulfate A (GalNAc4S-GlcA) proteoglycan [extracellular] → chondroitin sulfate A (GalNAc4S-GlcA) proteoglycan [lysosome]. MAR07500, no gene assigned.
- chondroitin sulfate B - dermatan sulfate (IdoA2S-GalNAc4S) proteoglycan [Golgi apparatus] → chondroitin sulfate B - dermatan sulfate (IdoA2S-GalNAc4S) proteoglycan [extracellular]. MAR07511, no gene assigned. Closed in the default model.
- chondroitin sulfate B - dermatan sulfate (IdoA2S-GalNAc4S) proteoglycan [extracellular] → chondroitin sulfate B - dermatan sulfate (IdoA2S-GalNAc4S) proteoglycan [lysosome]. MAR07512, no gene assigned.
- chondroitin sulfate C (GalNAc6S-GlcA) proteoglycan [Golgi apparatus] → chondroitin sulfate C (GalNAc6S-GlcA) proteoglycan [extracellular]. MAR07523, no gene assigned. Closed in the default model.
- chondroitin sulfate C (GalNAc6S-GlcA) proteoglycan [extracellular] → chondroitin sulfate C (GalNAc6S-GlcA) proteoglycan [lysosome]. MAR07524, no gene assigned.
- chondroitin sulfate D (GlcNAc6S-GlcA2S) proteoglycan [Golgi apparatus] → chondroitin sulfate D (GlcNAc6S-GlcA2S) proteoglycan [extracellular]. MAR07539, no gene assigned. Closed in the default model.
- chondroitin sulfate D (GlcNAc6S-GlcA2S) proteoglycan [extracellular] → chondroitin sulfate D (GlcNAc6S-GlcA2S) proteoglycan [lysosome]. MAR07540, no gene assigned.
- chondroitin sulfate E (GalNAc4,6diS-GlcA) proteoglycan [Golgi apparatus] → chondroitin sulfate E (GalNAc4,6diS-GlcA) proteoglycan [extracellular]. MAR07555, no gene assigned.
- chondroitin sulfate E (GalNAc4,6diS-GlcA) proteoglycan [extracellular] → chondroitin sulfate E (GalNAc4,6diS-GlcA) proteoglycan [lysosome]. MAR07556, no gene assigned.
- PA6 [Golgi apparatus] → PA6 [extracellular]. MAR07579, no gene assigned. Closed in the default model.
- PA6 [extracellular] → PA6 [lysosome]. MAR07581, no gene assigned.
- n2m2nmasn [Golgi apparatus] ⇌ n2m2nmasn [extracellular]. MAR07583, no gene assigned.
- n2m2nmasn [extracellular] → n2m2nmasn [lysosome]. MAR07584, no gene assigned.
- 2-acetyl-1-alkyl-sn-glycero-3-phosphocholine [cytosol] ⇌ 2-acetyl-1-alkyl-sn-glycero-3-phosphocholine [extracellular]. MAR07608, no gene assigned.
- 1-organyl-2-lyso-sn-glycero-3-phosphocholine [cytosol] → 1-organyl-2-lyso-sn-glycero-3-phosphocholine [extracellular]. MAR07609, no gene assigned. Closed in the default model.
- 3 5-hydroxy-L-tryptophan [cytosol] + 2 ATP [cytosol] + 2 H2O [cytosol] → 3 5-hydroxy-L-tryptophan [extracellular] + 2 ADP [cytosol] + 2 H+ [cytosol] + 2 Pi [cytosol]. MAR07634, encoded by SLC18A1 or SLC18A2.
- 3 adrenaline [cytosol] + 2 ATP [cytosol] + 2 H2O [cytosol] → 2 ADP [cytosol] + 3 adrenaline [extracellular] + 2 H+ [cytosol] + 2 Pi [cytosol]. MAR07635, encoded by SLC18A1 or SLC18A2.
- 1-methylnicotinamide [cytosol] + ATP [cytosol] + H2O [cytosol] → 1-methylnicotinamide [extracellular] + ADP [cytosol] + H+ [cytosol] + Pi [cytosol]. MAR07679, no gene assigned. Closed in the default model.
- 1-methylnicotinamide [cytosol] ⇌ 1-methylnicotinamide [extracellular]. MAR09618, encoded by SLC22A2 or SLC22A1.
- cys-gly [extracellular] + 2 H+ [extracellular] → cys-gly [cytosol] + 2 H+ [cytosol]. MAR07680, encoded by SLC15A1 or SLC15A2. Closed in the default model.
- PNP [cytosol] → PNP [extracellular]. MAR07690, no gene assigned. Closed in the default model.
- ATP [cytosol] + cAMP [cytosol] + H2O [cytosol] → ADP [cytosol] + cAMP [extracellular] + H+ [cytosol] + Pi [cytosol]. MAR07691, encoded by ABCC5 or ABCC11 or ABCC4.
- ATP [cytosol] + cGMP [cytosol] + H2O [cytosol] → ADP [cytosol] + cGMP [extracellular] + H+ [cytosol] + Pi [cytosol]. MAR07692, encoded by ABCC5 or ABCC11 or ABCC4.
- heme [cytosol] ⇌ heme [extracellular]. MAR07735, encoded by SLC46A1. PMID 17129779.
- NAD+ [cytosol] → NAD+ [extracellular]. MAR07774, no gene assigned.
- ADP [cytosol] → ADP [extracellular]. MAR07781, no gene assigned. Closed in the default model.
- CTP [cytosol] → CTP [extracellular]. MAR07787, no gene assigned. Closed in the default model.
- CO [cytosol] ⇌ CO [extracellular]. MAR07798, no gene assigned.
- ethanolamine [cytosol] ⇌ ethanolamine [extracellular]. MAR07896, no gene assigned.
- ITP [cytosol] ⇌ ITP [extracellular]. MAR07898, no gene assigned.
- dITP [cytosol] ⇌ dITP [extracellular]. MAR07900, no gene assigned.
- malonate [cytosol] → malonate [extracellular]. MAR07903, no gene assigned. Closed in the default model.
- Na+ [extracellular] + selenate [extracellular] → Na+ [cytosol] + selenate [cytosol]. MAR07904, encoded by SLC13A1. Closed in the default model.
- ADP-ribose [cytosol] ⇌ ADP-ribose [extracellular]. MAR07905, encoded by CD38.
- dihydroneopterin [cytosol] → dihydroneopterin [extracellular]. MAR07906, no gene assigned. Closed in the default model.
- 6beta-hydroxytestosterone [cytosol] → 6beta-hydroxytestosterone [extracellular]. MAR07961, no gene assigned. Closed in the default model.
- ATP [cytosol] + estrone-glucuronide [cytosol] + H2O [cytosol] → ADP [cytosol] + estrone-glucuronide [extracellular] + H+ [cytosol] + Pi [cytosol]. MAR07964, encoded by ABCC3. Closed in the default model.
- androsterone-glucuronide [cytosol] + ATP [cytosol] + H2O [cytosol] → ADP [cytosol] + androsterone-glucuronide [extracellular] + H+ [cytosol] + Pi [cytosol]. MAR07967, encoded by ABCC1.
- 5alpha-dihydrotestosterone-sulfate [cytosol] → 5alpha-dihydrotestosterone-sulfate [extracellular]. MAR07975, no gene assigned. Closed in the default model.
- testosterone sulfate [cytosol] → testosterone sulfate [extracellular]. MAR07979, no gene assigned. Closed in the default model.
- ATP [cytosol] + etiocholan-3alpha-ol-17-one 3-glucuronide [cytosol] + H2O [cytosol] → ADP [cytosol] + etiocholan-3alpha-ol-17-one 3-glucuronide [extracellular] + H+ [cytosol] + Pi [cytosol]. MAR07982, encoded by ABCC1.
- 16-glucuronide-estriol [cytosol] + ATP [cytosol] + H2O [cytosol] → 16-glucuronide-estriol [extracellular] + ADP [cytosol] + H+ [cytosol] + Pi [cytosol]. MAR07986, encoded by ABCC1.
- 5alpha-dihydrotestosterone-glucuronide [cytosol] + ATP [cytosol] + H2O [cytosol] → 5alpha-dihydrotestosterone-glucuronide [extracellular] + ADP [cytosol] + H+ [cytosol] + Pi [cytosol]. MAR07990, encoded by ABCC1.
- vitamin D2 [cytosol] ⇌ vitamin D2 [extracellular]. MAR07994, no gene assigned.
- 25-hydroxyvitamin D2 [cytosol] ⇌ 25-hydroxyvitamin D2 [extracellular]. MAR07997, no gene assigned.
- calcidiol [cytosol] ⇌ calcidiol [extracellular]. MAR08010, no gene assigned.
- [protein]-L-lysine [cytosol] → [protein]-L-lysine [extracellular]. MAR08023, no gene assigned. Closed in the default model.
- [protein]-L-lysine [extracellular] → [protein]-L-lysine [nucleus]. Peptide (Lysine) Nuclear Transport via Diffusion (EC 3.1.4.17), no gene assigned. Closed in the default model.
- [protein]-L-lysine [cytosol] ⇌ [protein]-L-lysine [nucleus]. MAR08024, no gene assigned.
- debrisoquin [cytosol] ⇌ debrisoquin [extracellular]. MAR08031, encoded by SLC22A2.
- 4-hydroxy-debrisoquine [cytosol] ⇌ 4-hydroxy-debrisoquine [extracellular]. MAR08033, no gene assigned.
- 4-nitrocatechol [cytosol] → 4-nitrocatechol [extracellular]. MAR08035, no gene assigned. Closed in the default model.
- coumarin [cytosol] → coumarin [extracellular]. MAR08039, no gene assigned. Closed in the default model.
- umbelliferone [cytosol] → umbelliferone [extracellular]. MAR08041, no gene assigned. Closed in the default model.
- antipyrine [cytosol] ⇌ antipyrine [extracellular]. MAR08042, no gene assigned.
- edaravone [cytosol] ⇌ edaravone [extracellular]. MAR08044, no gene assigned.
- omeprazole [cytosol] ⇌ omeprazole [extracellular]. MAR08045, no gene assigned.
- 5-hydroxy-omeprazole [cytosol] ⇌ 5-hydroxy-omeprazole [extracellular]. MAR08047, no gene assigned.
- paclitaxel [cytosol] → paclitaxel [extracellular]. MAR08048, no gene assigned. Closed in the default model.
- 6-hydroxypaclitaxel [cytosol] → 6-hydroxypaclitaxel [extracellular]. MAR08050, no gene assigned. Closed in the default model.
- tolbutamide [cytosol] → tolbutamide [extracellular]. MAR08051, no gene assigned. Closed in the default model.
- 4-hydroxy-tolbutamide [cytosol] → 4-hydroxy-tolbutamide [extracellular]. MAR08053, no gene assigned. Closed in the default model.
- nifedipine [cytosol] → nifedipine [extracellular]. MAR08054, no gene assigned. Closed in the default model.
- hydroxy-nifedipine [cytosol] → hydroxy-nifedipine [extracellular]. MAR08056, no gene assigned. Closed in the default model.
- ebastine [cytosol] → ebastine [extracellular]. MAR08057, no gene assigned. Closed in the default model.
- hydroxylated-ebastine [cytosol] → hydroxylated-ebastine [extracellular]. MAR08061, no gene assigned. Closed in the default model.
- deoxyribose [cytosol] → deoxyribose [extracellular]. MAR08073, no gene assigned. Closed in the default model.
- 2-methylcitrate [cytosol] ⇌ 2-methylcitrate [extracellular]. MAR08079, no gene assigned.
- 3,4-dihydroxyphenylethyleneglycol [cytosol] ⇌ 3,4-dihydroxyphenylethyleneglycol [extracellular]. MAR08080, no gene assigned.
- norepinephrine sulfate [cytosol] → norepinephrine sulfate [extracellular]. MAR08095, no gene assigned.
- 4-nitrophenyl-sulfate [cytosol] → 4-nitrophenyl-sulfate [extracellular]. MAR08101, no gene assigned. Closed in the default model.
- 4-pyridoxate [cytosol] + ATP [cytosol] + H2O [cytosol] → 4-pyridoxate [extracellular] + ADP [cytosol] + H+ [cytosol] + Pi [cytosol]. MAR08103, no gene assigned.
- 5-alpha-dihydrotestosterone [cytosol] ⇌ 5-alpha-dihydrotestosterone [extracellular]. MAR08104, no gene assigned.
- gal-glcnac-gal-globoside [cytosol] → gal-glcnac-gal-globoside [extracellular]. MAR08154, no gene assigned. Closed in the default model.
- sialyl(1,3)-sialyl(2,6)-galactosylgloboside [cytosol] ⇌ sialyl(1,3)-sialyl(2,6)-galactosylgloboside [extracellular]. MAR08158, no gene assigned.
- sialyl(2,3)-sialyl(2,6)-galactosylgloboside [cytosol] ⇌ sialyl(2,3)-sialyl(2,6)-galactosylgloboside [extracellular]. MAR08161, no gene assigned.
- disialylgalactosylgloboside [cytosol] ⇌ disialylgalactosylgloboside [extracellular]. MAR08164, no gene assigned.
- digalactosylceramidesulfate [cytosol] ⇌ digalactosylceramidesulfate [extracellular]. MAR08214, no gene assigned.
- fucosyl-galactosylgloboside [cytosol] → fucosyl-galactosylgloboside [extracellular]. MAR08223, no gene assigned. Closed in the default model.
- acetyl-CoA [cytosol] ⇌ acetyl-CoA [Golgi apparatus]. MAR08225, encoded by SLC33A1.
- 9-O-acetylated-GD3 [cytosol] ⇌ 9-O-acetylated-GD3 [extracellular]. MAR08229, no gene assigned.
- 9-O-acetylated-GT3 [cytosol] ⇌ 9-O-acetylated-GT3 [extracellular]. MAR08231, no gene assigned.
- sphinganine-1-phosphate [cytosol] ⇌ sphinganine-1-phosphate [extracellular]. MAR08240, no gene assigned.
- sphingosylphosphorylcholine [cytosol] → sphingosylphosphorylcholine [extracellular]. MAR08247, no gene assigned. Closed in the default model.
- galgalgalthcrm heparan sulfate [cytosol] → galgalgalthcrm heparan sulfate [extracellular]. MAR08253, no gene assigned. Closed in the default model.
- fucacgalfucgalacglcgalgluside heparan sulfate [cytosol] → fucacgalfucgalacglcgalgluside heparan sulfate [extracellular]. MAR08266, no gene assigned. Closed in the default model.
- fucgalfucgalacglcgalgluside heparan sulfate [cytosol] → fucgalfucgalacglcgalgluside heparan sulfate [extracellular]. MAR08270, no gene assigned. Closed in the default model.
- glycolipid [cytosol] → glycolipid [extracellular]. MAR08273, no gene assigned. Closed in the default model.
- galfuc12gal14acglcgalgluside heparan sulfate [cytosol] → galfuc12gal14acglcgalgluside heparan sulfate [extracellular]. MAR08283, no gene assigned. Closed in the default model.
- type III A glycolipid [cytosol] → type III A glycolipid [extracellular]. MAR08290, no gene assigned. Closed in the default model.
- type IIIAb [cytosol] → type IIIAb [extracellular]. MAR08297, no gene assigned. Closed in the default model.
- galfucgalacglcgal14acglcgalgluside heparan sulfate [cytosol] → galfucgalacglcgal14acglcgalgluside heparan sulfate [extracellular]. MAR08300, no gene assigned. Closed in the default model.
- galgalfucfucgalacglcgalacglcgal14acglcgalgluside heparan sulfate [cytosol] → galgalfucfucgalacglcgalacglcgal14acglcgalgluside heparan sulfate [extracellular]. MAR08304, no gene assigned. Closed in the default model.
- fucfucfucgalacglc13galacglcgal14acglcgalgluside heparan sulfate [cytosol] → fucfucfucgalacglc13galacglcgal14acglcgalgluside heparan sulfate [extracellular]. MAR08311, no gene assigned. Closed in the default model.
- fucfuc132galacglcgal14acglcgalgluside heparan sulfate [cytosol] → fucfuc132galacglcgal14acglcgalgluside heparan sulfate [extracellular]. MAR08313, no gene assigned. Closed in the default model.
- fucfucfucgalacglcgal14acglcgalgluside heparan sulfate [cytosol] → fucfucfucgalacglcgal14acglcgalgluside heparan sulfate [extracellular]. MAR08315, no gene assigned. Closed in the default model.
- IV3Neu5Ac,III4Fuc-Lc4Cer [cytosol] ⇌ IV3Neu5Ac,III4Fuc-Lc4Cer [extracellular]. MAR08321, no gene assigned.
- lacto-N-fucopentaosyl-III-ceramide [cytosol] → lacto-N-fucopentaosyl-III-ceramide [extracellular]. MAR08324, no gene assigned. Closed in the default model.
- 3,8-LD1 [cytosol] ⇌ 3,8-LD1 [extracellular]. MAR08329, no gene assigned.
- III3Fuc-nLc6Cer [cytosol] → III3Fuc-nLc6Cer [extracellular]. MAR08336, no gene assigned. Closed in the default model.
- VI3NeuAc-nLc6Cer [cytosol] → VI3NeuAc-nLc6Cer [extracellular]. MAR08339, no gene assigned. Closed in the default model.
- L-arabinose [cytosol] ⇌ L-arabinose [extracellular]. MAR08340, no gene assigned.
- L-arabitol [cytosol] → L-arabitol [extracellular]. MAR08343, no gene assigned.
- chitin-component [cytosol] → chitin-component [extracellular]. MAR08374, no gene assigned. Closed in the default model.
- H2O2 [cytosol] ⇌ H2O2 [extracellular]. MAR08408, no gene assigned.
- 2,6-dimethylheptanoyl-carnitine [cytosol] ⇌ 2,6-dimethylheptanoyl-carnitine [extracellular]. MAR08420, no gene assigned.
- 1-alkyl-2-lysoglycerol-3-phosphocholine [cytosol] → 1-alkyl-2-lysoglycerol-3-phosphocholine [extracellular]. MAR08520, no gene assigned. Closed in the default model.
- tyramine-O-sulfate [cytosol] → tyramine-O-sulfate [extracellular]. MAR08536, no gene assigned. Closed in the default model.
- maltodecaose [cytosol] → maltodecaose [extracellular]. MAR08567, no gene assigned. Closed in the default model.
- maltose [cytosol] ⇌ maltose [extracellular]. MAR08586, encoded by SLC2A3.
- androsterone [cytosol] ⇌ androsterone [extracellular]. MAR08593, no gene assigned.
- limonene [cytosol] ⇌ limonene [extracellular]. MAR08595, no gene assigned.
- (-)-trans-carveol [cytosol] ⇌ (-)-trans-carveol [extracellular]. MAR08597, no gene assigned.
- perillyl alcohol [cytosol] → perillyl alcohol [extracellular]. MAR08599, no gene assigned. Closed in the default model.
- (+)-alpha-pinene [cytosol] → (+)-alpha-pinene [extracellular]. MAR08600, no gene assigned. Closed in the default model.
- alpha-pinene-oxide [cytosol] → alpha-pinene-oxide [extracellular]. MAR08602, no gene assigned. Closed in the default model.
- aquacob(III)alamin [extracellular] → aquacob(III)alamin [cytosol]. MAR08612, no gene assigned.
- cytosine [cytosol] ⇌ cytosine [extracellular]. MAR08636, encoded by SLC29A2.
- cortisol [cytosol] ⇌ cortisol [extracellular]. MAR08678, no gene assigned.
- corticosterone [cytosol] ⇌ corticosterone [extracellular]. MAR08679, no gene assigned.
- 3-mercaptolactate-cysteine-disulfide [cytosol] → 3-mercaptolactate-cysteine-disulfide [extracellular]. MAR08686, no gene assigned. Closed in the default model.
- beta-carotene [cytosol] ⇌ beta-carotene [extracellular]. MAR08696, no gene assigned.
- dopamine-3-O-sulfate [cytosol] → dopamine-3-O-sulfate [extracellular]. MAR08723, no gene assigned.
- 3 Na+ [extracellular] + selenate [extracellular] → 3 Na+ [cytosol] + selenate [cytosol]. MAR08732, encoded by SLC13A1. Closed in the default model.
- D-tagatose [extracellular] → D-tagatose [cytosol]. MAR08760, no gene assigned. Closed in the default model.
- phenylacetylglutamine [cytosol] ⇌ phenylacetylglutamine [extracellular]. MAR08797, no gene assigned.
- dehydroascorbic acid [cytosol] → dehydroascorbic acid [extracellular]. MAR08846, encoded by SLC2A3 or SLC2A1 or SLC2A4. Closed in the default model.
- 3,5,3-triiodothyronine-4-sulfate [cytosol] → 3,5,3-triiodothyronine-4-sulfate [extracellular]. MAR08849, no gene assigned. Closed in the default model.
- ATP [cytosol] + H2O [cytosol] + testosterone glucuronide [cytosol] → ADP [cytosol] + H+ [cytosol] + Pi [cytosol] + testosterone glucuronide [extracellular]. MAR08850, encoded by ABCC1.
- testosterone [cytosol] ⇌ testosterone [extracellular]. MAR08852, no gene assigned.
- 3 Na+ [extracellular] + thiosulfate [extracellular] → 3 Na+ [cytosol] + thiosulfate [cytosol]. MAR08853, encoded by SLC13A1. Closed in the default model.
- thromboxane A2 [cytosol] ⇌ thromboxane A2 [extracellular]. MAR08854, no gene assigned.
- H2O [cytosol] + urea [cytosol] → H2O [extracellular] + urea [extracellular]. MAR08861, encoded by SLC14A2 or SLC14A1. Closed in the default model.
- 12-hydroxydodecanoic acid [cytosol] ⇌ 12-hydroxydodecanoic acid [extracellular]. MAR08863, no gene assigned.
- 14-hydroxytetradecanoic acid [cytosol] → 14-hydroxytetradecanoic acid [extracellular]. MAR08864, no gene assigned. Closed in the default model.
- 16-hydroxyhexadecanoic acid [cytosol] → 16-hydroxyhexadecanoic acid [extracellular]. MAR08865, no gene assigned. Closed in the default model.
- 19-hydroxytestosterone [cytosol] → 19-hydroxytestosterone [extracellular]. MAR08866, no gene assigned. Closed in the default model.
- aflatoxin B1-exo-8,9-epoxide [cytosol] → aflatoxin B1-exo-8,9-epoxide [extracellular]. MAR08869, no gene assigned. Closed in the default model.
- estradiol-17beta [cytosol] ⇌ estradiol-17beta [extracellular]. MAR08870, no gene assigned.
- IV3NeuAc,III3Fuc-nLc4Cer [cytosol] → IV3NeuAc,III3Fuc-nLc4Cer [extracellular]. MAR08873, no gene assigned. Closed in the default model.
- globoside [cytosol] ⇌ globoside [extracellular]. MAR08878, no gene assigned.
- GD1beta [cytosol] ⇌ GD1beta [extracellular]. MAR08881, no gene assigned.
- GD1c [cytosol] → GD1c [extracellular]. MAR08883, no gene assigned. Closed in the default model.
- betaine [extracellular] + 2 Na+ [extracellular] → betaine [cytosol] + 2 Na+ [cytosol]. MAR08889, encoded by SLC6A12. Closed in the default model.
- ATP [cytosol] + H2O [cytosol] + K+ [extracellular] → ADP [cytosol] + H+ [cytosol] + K+ [cytosol] + Pi [cytosol]. MAR08892 (EC 3.6.3.10), encoded by (ATP4A and ATP4B) or (ATP12A and ATP4B). Closed in the default model.
- glycerate [cytosol] → glycerate [extracellular]. MAR08893, no gene assigned.
- GP1calpha [cytosol] ⇌ GP1calpha [extracellular]. MAR08896, no gene assigned.
- GP1c [cytosol] → GP1c [extracellular]. MAR08898, no gene assigned. Closed in the default model.
- GQ1balpha [cytosol] ⇌ GQ1balpha [extracellular]. MAR08899, no gene assigned.
- GQ1b [cytosol] ⇌ GQ1b [extracellular]. MAR08901, no gene assigned.
- GT1a [cytosol] ⇌ GT1a [extracellular]. MAR08903, no gene assigned.
- 4-hydroxy-17beta-estradiol [cytosol] → 4-hydroxy-17beta-estradiol [extracellular]. MAR08905, no gene assigned. Closed in the default model.
- 4-hydroxyphenylacetate [cytosol] ⇌ 4-hydroxyphenylacetate [extracellular]. MAR08907, no gene assigned.
- lactose [Golgi apparatus] → lactose [cytosol]. MAR08913, no gene assigned. Closed in the default model.
- lactose [cytosol] → lactose [lysosome]. MAR08763, no gene assigned. Closed in the default model.
- Na+ [extracellular] + NH3 [cytosol] → Na+ [cytosol] + NH3 [extracellular]. MAR08925, encoded by SLC9A3 or SLC9A1 or SLC9A2. Closed in the default model.
- (1R,2S)-naphthalene 1,2-oxide [cytosol] → (1R,2S)-naphthalene 1,2-oxide [extracellular]. MAR08927, no gene assigned. Closed in the default model.
- progesterone [cytosol] ⇌ progesterone [extracellular]. MAR08931, no gene assigned.
- XTP [cytosol] ⇌ XTP [extracellular]. MAR09173, no gene assigned.
- itaconate [cytosol] → itaconate [extracellular]. MAR09175, no gene assigned. Closed in the default model.
- estriol [cytosol] ⇌ estriol [extracellular]. MAR09176, no gene assigned.
- D-arginine [cytosol] ⇌ D-arginine [extracellular]. MAR09182, no gene assigned.
- ADP-glucose [cytosol] → ADP-glucose [extracellular]. MAR09183, no gene assigned. Closed in the default model.
- ADP-mannose [cytosol] → ADP-mannose [extracellular]. MAR09184, no gene assigned. Closed in the default model.
- D-ribulose [cytosol] ⇌ D-ribulose [extracellular]. MAR09185, no gene assigned.
- glucose-1,6-bisphosphate [cytosol] ⇌ glucose-1,6-bisphosphate [extracellular]. MAR09187, no gene assigned.
- hyodeoxycholate [cytosol] → hyodeoxycholate [extracellular]. MAR09188, no gene assigned. Closed in the default model.
- glycodeoxycholate [cytosol] → glycodeoxycholate [extracellular]. MAR09189, no gene assigned. Closed in the default model.
- adrenaline [cytosol] → adrenaline [extracellular]. MAR09192, encoded by SLC22A2 or SLC29A4 or SLC22A1. Closed in the default model.
- agmatine [cytosol] → agmatine [extracellular]. MAR09193, encoded by SLC22A2. Closed in the default model.
- lipoic acid [extracellular] + 2 Na+ [extracellular] → lipoic acid [cytosol] + 2 Na+ [cytosol]. MAR09608, encoded by SLC5A6. Closed in the default model.
- Na+ [extracellular] + succinate [extracellular] → Na+ [cytosol] + succinate [cytosol]. MAR09610, encoded by SLC13A2.
- L-iduronic acid [cytosol] → L-iduronic acid [extracellular]. MAR09636, no gene assigned.
- 4-aminobutanal [cytosol] ⇌ 4-aminobutanal [extracellular]. MAR09638, no gene assigned.
- alloxan [cytosol] → alloxan [extracellular]. MAR09639, no gene assigned. Closed in the default model.
- sphingosine [cytosol] ⇌ sphingosine [extracellular]. MAR09641, no gene assigned.
- ADP-ribose-2-phosphate [cytosol] → ADP-ribose-2-phosphate [extracellular]. MAR09642, no gene assigned. Closed in the default model.
- G00040 [cytosol] → G00040 [extracellular]. MAR09643, no gene assigned. Closed in the default model.
- G00079 [cytosol] → G00079 [extracellular]. MAR09644, no gene assigned. Closed in the default model.
- G00082 [cytosol] ⇌ G00082 [extracellular]. MAR09645, no gene assigned.
- V3(NeuAc)2-Gb5Cer [cytosol] ⇌ V3(NeuAc)2-Gb5Cer [extracellular]. MAR09647, no gene assigned.
- G00086 [cytosol] → G00086 [extracellular]. MAR09651, no gene assigned. Closed in the default model.
- homovanillate [cytosol] → homovanillate [extracellular]. MAR09652, no gene assigned. Closed in the default model.
- 4-hydroxyretinoic acid [cytosol] → 4-hydroxyretinoic acid [extracellular]. MAR09656, no gene assigned. Closed in the default model.
- 3-deoxy-D-glycero-D-galacto-2-nonulosonic acid [cytosol] ⇌ 3-deoxy-D-glycero-D-galacto-2-nonulosonic acid [extracellular]. MAR09657, no gene assigned.
- eumelanin [cytosol] → eumelanin [extracellular]. MAR09659, no gene assigned. Closed in the default model.
- dolichol [cytosol] → dolichol [extracellular]. MAR09720, no gene assigned. Closed in the default model.
- glycogen [cytosol] ⇌ glycogen [extracellular]. MAR09728, no gene assigned.
- D-glucitol [cytosol] ⇌ D-glucitol [extracellular]. MAR04312, encoded by ARCN1 or COPE or COPA or COPB1 or COPG2 or COPG1 or COPB2.
- creatine-phosphate [mitochondria] → creatine-phosphate [cytosol]. MAR08430, no gene assigned. Closed in the default model.
- creatine-phosphate [cytosol] ⇌ creatine-phosphate [extracellular]. Transport of Creatine Phosphate, Extracellular (Assumed Diffusion), no gene assigned.
- (S)-3-sulfolactate [mitochondria] → (S)-3-sulfolactate [cytosol]. MAR08070, no gene assigned.
- (S)-3-sulfolactate [cytosol] → (S)-3-sulfolactate [extracellular]. MAR08071, no gene assigned.
- SAM [cytosol] → SAM [mitochondria]. MAR09015, encoded by SLC25A26. PMID 14674884.
- CDP [cytosol] → CDP [mitochondria]. MAR09019, no gene assigned.
- pentanoyl-CoA [cytosol] ⇌ pentanoyl-CoA [mitochondria]. MAR00166, no gene assigned.
- heptanoyl-CoA [cytosol] ⇌ heptanoyl-CoA [mitochondria]. MAR00172, no gene assigned.
- octanoyl-CoA [cytosol] ⇌ octanoyl-CoA [mitochondria]. MAR00175, no gene assigned.
- nonanoyl-CoA [cytosol] → nonanoyl-CoA [mitochondria]. MAR00178, no gene assigned. Closed in the default model.
- decanoyl-CoA [cytosol] ⇌ decanoyl-CoA [mitochondria]. MAR00182, no gene assigned.
- undecanoyl-CoA [cytosol] → undecanoyl-CoA [mitochondria]. MAR00185, no gene assigned. Closed in the default model.
- acyl-CoA pool [cytosol] → acyl-CoA pool [mitochondria]. MAR00578, no gene assigned. PMID 1550861.
- CL pool [cytosol] → CL pool [mitochondria]. MAR00587, no gene assigned. Closed in the default model.
- 5(S)-HPETE [cytosol] ⇌ 5(S)-HPETE [mitochondria]. MAR00962, no gene assigned.
- 5-oxo-6-trans-LTB4 [cytosol] ⇌ 5-oxo-6-trans-LTB4 [mitochondria]. MAR01145, no gene assigned.
- 3-oxo-10(R)-hydroxy-octadeca-(6E,8E,12Z)-trienoate [cytosol] ⇌ 3-oxo-10(R)-hydroxy-octadeca-(6E,8E,12Z)-trienoate [mitochondria]. MAR01173, no gene assigned.
- 5-oxo-(6E)-12-epi-LTB4 [cytosol] ⇌ 5-oxo-(6E)-12-epi-LTB4 [mitochondria]. MAR01187, no gene assigned.
- 3-oxo-10(S)-hydroxy-octadeca-(6E,8E,12Z)-trienoate [cytosol] ⇌ 3-oxo-10(S)-hydroxy-octadeca-(6E,8E,12Z)-trienoate [mitochondria]. MAR01215, no gene assigned.
- 20-COOH-10,11-dihydro-LTB4 [cytosol] ⇌ 20-COOH-10,11-dihydro-LTB4 [mitochondria]. MAR01243, no gene assigned.
- 10,11-dihydro-LTB4-CoA [cytosol] → 10,11-dihydro-LTB4-CoA [mitochondria]. MAR01267, no gene assigned.
- 10,11-dihydro-12-epi-LTB4 [cytosol] → 10,11-dihydro-12-epi-LTB4 [mitochondria]. MAR01284, no gene assigned. Closed in the default model.
- HMG-CoA [cytosol] ⇌ HMG-CoA [mitochondria]. MAR01572, no gene assigned.
- 5beta-cholestan-3alpha,7alpha,12alpha-triol [cytosol] ⇌ 5beta-cholestan-3alpha,7alpha,12alpha-triol [mitochondria]. MAR01602, no gene assigned. PMID 12543708.
- cholesterol-STAR [cytosol] → cholesterol-STAR [mitochondria]. MAR01925, no gene assigned. Closed in the default model.
- isocaproic-aldehyde [mitochondria] → isocaproic-aldehyde [cytosol]. MAR01930, no gene assigned.
- isocaproic-aldehyde [cytosol] ⇌ isocaproic-aldehyde [extracellular]. MAR08100, no gene assigned.
- pregnenolone [cytosol] ⇌ pregnenolone [mitochondria]. MAR01936, no gene assigned.
- 11-deoxycortisol [cytosol] → 11-deoxycortisol [mitochondria]. MAR01994, no gene assigned. PMID 15583024. Closed in the default model.
- cortisol [cytosol] ⇌ cortisol [mitochondria]. MAR01997, no gene assigned.
- 11-deoxycorticosterone [cytosol] → 11-deoxycorticosterone [mitochondria]. MAR02008, no gene assigned. PMID 15583024.
- aldosterone [mitochondria] → aldosterone [cytosol]. MAR02012, no gene assigned.
- aldosterone [cytosol] ⇌ aldosterone [extracellular]. MAR02013, no gene assigned.
- estrone-2,3-quinone [cytosol] ⇌ estrone-2,3-quinone [mitochondria]. MAR02065, no gene assigned.
- estrone-3,4-quinone [cytosol] ⇌ estrone-3,4-quinone [mitochondria]. MAR02080, no gene assigned.
- 17beta-estradiol-3,4-quinone [cytosol] + H+ [inner mitochondria] → 17beta-estradiol-3,4-quinone [mitochondria] + H+ [mitochondria]. MAR02094, no gene assigned.
- 17beta-estradiol-2,3-quinone [cytosol] ⇌ 17beta-estradiol-2,3-quinone [mitochondria]. MAR02105, no gene assigned.
- 2-methyl-3-oxopropanoate [cytosol] → 2-methyl-3-oxopropanoate [mitochondria]. MAR03762, no gene assigned. Closed in the default model.
- methylmalonate [cytosol] ⇌ methylmalonate [mitochondria]. MAR03789, no gene assigned.
- L-glutamate 5-semialdehyde [cytosol] → L-glutamate 5-semialdehyde [mitochondria]. MAR03818, no gene assigned. Closed in the default model.
- H2O2 [cytosol] → H2O2 [mitochondria]. MAR03946, no gene assigned. Closed in the default model.
- aminoacetone [mitochondria] → aminoacetone [cytosol]. MAR03954, no gene assigned.
- aminoacetone [extracellular] ⇌ aminoacetone [cytosol]. Assumed Passive Diffusion into Extracellular Space, no gene assigned.
- thiamin-PP [cytosol] + H+ [inner mitochondria] → H+ [mitochondria] + thiamin-PP [mitochondria]. MAR04205, no gene assigned. Closed in the default model.
- nicotinamide D-ribonucleotide [cytosol] → nicotinamide D-ribonucleotide [mitochondria]. MAR04266, no gene assigned. Closed in the default model.
- phenylacetaldehyde [cytosol] + H+ [inner mitochondria] → H+ [mitochondria] + phenylacetaldehyde [mitochondria]. MAR04684, no gene assigned. Closed in the default model.
- pantetheine [cytosol] ⇌ pantetheine [mitochondria]. MAR04720, no gene assigned.
- N-pantothenoylcysteine [cytosol] → N-pantothenoylcysteine [mitochondria]. MAR04729, no gene assigned. Closed in the default model.
- 2-aminoadipate 6-semialdehyde [cytosol] + L-2-aminoadipate [mitochondria] → 2-aminoadipate 6-semialdehyde [mitochondria] + L-2-aminoadipate [cytosol]. MAR04738, no gene assigned. Closed in the default model.
- protoporphyrinogen IX [cytosol] → protoporphyrinogen IX [mitochondria]. MAR04754, encoded by ABCB6. Closed in the default model.
- protoporphyrin [cytosol] ⇌ protoporphyrin [mitochondria]. MAR04756, encoded by ABCB6.
- heme [cytosol] ⇌ heme [mitochondria]. MAR04760, encoded by ABCB6. PMID 17785948.
- GDP [cytosol] + GTP [mitochondria] → GDP [mitochondria] + GTP [cytosol]. MAR04843, encoded by ALDH3A1 or ALDH3B2 or ALDH1A3. PMID 11078702. Closed in the default model.
- dUMP [mitochondria] → dUMP [cytosol]. MAR04850, no gene assigned. PMID 12657464, 14519855, 16194150. Closed in the default model.
- dUMP [cytosol] ⇌ dUMP [nucleus]. MAR07859, no gene assigned.
- malonate [cytosol] + Pi [mitochondria] → malonate [mitochondria] + Pi [cytosol]. MAR04870, encoded by SLC25A10. PMID 14598172, 10585886, 4424886, 4441366, 5099217, 8329439. Closed in the default model.
- malonate [cytosol] + sulfate [mitochondria] → malonate [mitochondria] + sulfate [cytosol]. MAR04871, encoded by SLC25A10. PMID 14598172, 10585886, 4424886, 4441366, 5099217, 8329439. Closed in the default model.
- malonate [cytosol] + sulfite [mitochondria] → malonate [mitochondria] + sulfite [cytosol]. MAR04872, encoded by SLC25A10. PMID 14598172, 10585886, 4424886, 4441366, 5099217, 8329439. Closed in the default model.
- NH3 [cytosol] → NH3 [mitochondria]. MAR04874, no gene assigned. PMID 3888072. Closed in the default model.
- H2O [cytosol] → H2O [mitochondria]. MAR04888, encoded by AQP8. PMID 3888072, 4684694. Closed in the default model.
- O2 [cytosol] ⇌ O2 [mitochondria]. MAR04898, no gene assigned.
- ATP [cytosol] + Pi [mitochondria] → ATP [mitochondria] + Pi [cytosol]. MAR04905, no gene assigned. PMID 8132483.
- CoA [cytosol] ⇌ CoA [mitochondria]. MAR04914, encoded by SLC25A16 or SLC25A42. PMID 14598172, 19429682.
- CO2 [cytosol] ⇌ CO2 [mitochondria]. MAR04922, no gene assigned. PMID 3888072, 911815.
- urea [cytosol] ⇌ urea [mitochondria]. MAR04951, encoded by AQP9. PMID 10505683, 10747366, 11546670, 12571750, 12856182, 8514890, 9124577.
- thymine [cytosol] → thymine [mitochondria]. MAR04979, no gene assigned. PMID 12838422, 168203, 3728675, 8438778, 12006583, 14747464, 16595656, 17187757, 17279066, 6778226, 7479738, 7419607, 1260500. Closed in the default model.
- dGMP [mitochondria] → dGMP [cytosol]. MAR04998, no gene assigned. Closed in the default model.
- dihydrothymine [mitochondria] → dihydrothymine [cytosol]. MAR05014, no gene assigned. PMID 1260500. Closed in the default model.